Beta oxidation of even-chain fatty acids (peroxisomal) in Homo sapiens
Subsystem of Recon4_OVCA (SysBioChalmers/EnzymeConstrained_humanModels), a genome-scale metabolic model of Homo sapiens. It holds 47 reactions and 6 genes.

1. Acyl Coenzyme A Oxidase, EC 1.3.3.6
   hexacosanoyl-CoA + O2 -> (2E)-hexacosenoyl-CoA + H2O2  (peroxisome)
   Genes: ACOX3 or ACOX1

2. Enoyl Coenzyme A Hydratase, EC 4.2.1.17
   (2E)-hexacosenoyl-CoA + H2O -> 3-hydroxyhexacosanoyl-CoA  (peroxisome)
   Genes: EHHADH

3. 3-Hydroxyacyl Coenzyme A Dehydrogenase, EC 1.1.1.35, 1.1.1.211
   3-hydroxyhexacosanoyl-CoA + NAD+ -> 3-oxohexacosanoyl-CoA + H+ + NADH  (peroxisome)
   Genes: EHHADH or HSD17B4

4. HMR_3060, EC 2.3.1.16
   3-oxohexacosanoyl-CoA + CoA -> acetyl-CoA + tetracosanoyl-CoA  (peroxisome)
   Genes: ACAA1 or MYO5B

5. Acyl Coenzyme A Oxidase, EC 1.3.3.6
   O2 + tetracosanoyl-CoA -> (2E)-tetracosenoyl-CoA + H2O2  (peroxisome)
   Genes: ACOX3 or ACOX1

6. Enoyl Coenzyme A Hydratase, EC 4.2.1.17
   (2E)-tetracosenoyl-CoA + H2O -> 3-hydroxytetracosanoyl-CoA  (peroxisome)
   Genes: EHHADH

7. 3-Hydroxyacyl Coenzyme A Dehydrogenase, EC 1.1.1.35, 1.1.1.211
   3-hydroxytetracosanoyl-CoA + NAD+ -> 3-oxotetracosanoyl-CoA + H+ + NADH  (peroxisome)
   Genes: EHHADH or HSD17B4

8. Acetyl Coenzyme A C-Acyltransferase, EC 2.3.1.16
   3-oxotetracosanoyl-CoA + CoA -> acetyl-CoA + docosanoyl-CoA  (peroxisome)
   Genes: ACAA1 or MYO5B

9. Acyl Coenzyme A Oxidase, EC 1.3.3.6
   docosanoyl-CoA + O2 -> (2E)-docosenoyl-CoA + H2O2  (peroxisome)
   Genes: ACOX3 or ACOX1

10. Enoyl Coenzyme A Hydratase, EC 4.2.1.17
   (2E)-docosenoyl-CoA + H2O -> 3-hydroxydocosanoyl-CoA  (peroxisome)
   Genes: EHHADH

11. 3-Hydroxyacyl Coenzyme A Dehydrogenase, EC 1.1.1.35, 1.1.1.211
   3-hydroxydocosanoyl-CoA + NAD+ -> 3-oxodocosanoyl-CoA + H+ + NADH  (peroxisome)
   Genes: EHHADH or HSD17B4

12. Acetyl Coenzyme A C-Acyltransferase, EC 2.3.1.16
   3-oxodocosanoyl-CoA + CoA -> acetyl-CoA + eicosanoyl-CoA  (peroxisome)
   Genes: ACAA1 or MYO5B

13. Acyl Coenzyme A Oxidase, EC 1.3.3.6
   eicosanoyl-CoA + O2 -> (2E)-eicosenoyl-CoA + H2O2  (peroxisome)
   Genes: ACOX3 or ACOX1

14. Enoyl Coenzyme A Hydratase, EC 4.2.1.17
   (2E)-eicosenoyl-CoA + H2O -> 3-hydroxyeicosanoyl-CoA  (peroxisome)
   Genes: EHHADH

15. 3-Hydroxyacyl Coenzyme A Dehydrogenase, EC 1.1.1.35, 1.1.1.211
   3-hydroxyeicosanoyl-CoA + NAD+ -> 3-oxoeicosanoyl-CoA + H+ + NADH  (peroxisome)
   Genes: EHHADH or HSD17B4

16. Acetyl Coenzyme A C-Acyltransferase, EC 2.3.1.16
   3-oxoeicosanoyl-CoA + CoA -> acetyl-CoA + stearoyl-CoA  (peroxisome)
   Genes: ACAA1 or MYO5B

17. HMR_3074, EC 1.3.3.6
   O2 + stearoyl-CoA -> (2E)-octadecenoyl-CoA + H2O2  (peroxisome)
   Genes: ACOX3 or ACOX1

18. Enoyl Coenzyme A Hydratase, EC 4.2.1.17
   (2E)-octadecenoyl-CoA + H2O -> 3-hydroxyoctadecanoyl-CoA  (peroxisome)
   Genes: EHHADH

19. 3-Hydroxyacyl Coenzyme A Dehydrogenase, EC 1.1.1.35, 1.1.1.211
   3-hydroxyoctadecanoyl-CoA + NAD+ -> 3-oxooctadecanoyl-CoA + H+ + NADH  (peroxisome)
   Genes: EHHADH or HSD17B4

20. HMR_3077, EC 2.3.1.16
   3-oxooctadecanoyl-CoA + CoA -> acetyl-CoA + palmitoyl-CoA  (peroxisome)
   Genes: ACAA1 or MYO5B

21. HMR_3078, EC 1.3.3.6
   O2 + palmitoyl-CoA -> (2E)-hexadecenoyl-CoA + H2O2  (peroxisome)
   Genes: ACOX3 or ACOX1

22. HMR_3079, EC 4.2.1.17
   (2E)-hexadecenoyl-CoA + H2O -> (S)-3-hydroxyhexadecanoyl-CoA  (peroxisome)
   Genes: EHHADH

23. HMR_3080, EC 1.1.1.35, 1.1.1.211
   (S)-3-hydroxyhexadecanoyl-CoA + NAD+ -> 3-oxopalmitoyl-CoA + H+ + NADH  (peroxisome)
   Genes: EHHADH or HSD17B4

24. HMR_3081, EC 2.3.1.16
   3-oxopalmitoyl-CoA + CoA -> acetyl-CoA + myristoyl-CoA  (peroxisome)
   Genes: ACAA1 or MYO5B

25. HMR_3082, EC 1.3.3.6
   myristoyl-CoA + O2 -> (2E)-tetradecenoyl-CoA + H2O2  (peroxisome)
   Genes: ACOX3 or ACOX1

26. HMR_3083, EC 4.2.1.17
   (2E)-tetradecenoyl-CoA + H2O -> (S)-3-hydroxytetradecanoyl-CoA  (peroxisome)
   Genes: EHHADH

27. HMR_3084, EC 1.1.1.35, 1.1.1.211
   (S)-3-hydroxytetradecanoyl-CoA + NAD+ -> 3-oxotetradecanoyl-CoA + H+ + NADH  (peroxisome)
   Genes: EHHADH or HSD17B4

28. HMR_3085, EC 2.3.1.16
   3-oxotetradecanoyl-CoA + CoA -> acetyl-CoA + lauroyl-CoA  (peroxisome)
   Genes: ACAA1 or MYO5B

29. HMR_3086, EC 1.3.3.6
   lauroyl-CoA + O2 -> (2E)-dodecenoyl-CoA + H2O2  (peroxisome)
   Genes: ACOX3 or ACOX1

30. HMR_3087, EC 4.2.1.17
   (2E)-dodecenoyl-CoA + H2O -> (S)-3-hydroxydodecanoyl-CoA  (peroxisome)
   Genes: EHHADH

31. HMR_3088, EC 1.1.1.35, 1.1.1.211
   (S)-3-hydroxydodecanoyl-CoA + NAD+ -> 3-oxododecanoyl-CoA + H+ + NADH  (peroxisome)
   Genes: EHHADH or HSD17B4

32. HMR_3089, EC 2.3.1.16
   3-oxododecanoyl-CoA + CoA -> acetyl-CoA + decanoyl-CoA  (peroxisome)
   Genes: ACAA1 or MYO5B

33. HMR_3090, EC 1.3.3.6
   decanoyl-CoA + O2 -> (2E)-decenoyl-CoA + H2O2  (peroxisome)
   Genes: ACOX3 or ACOX1

34. HMR_3091, EC 4.2.1.17
   (2E)-decenoyl-CoA + H2O -> (S)-hydroxydecanoyl-CoA  (peroxisome)
   Genes: EHHADH

35. HMR_3092, EC 1.1.1.35, 1.1.1.211
   (S)-hydroxydecanoyl-CoA + NAD+ -> 3-oxodecanoyl-CoA + H+ + NADH  (peroxisome)
   Genes: EHHADH or HSD17B4

36. HMR_3093, EC 2.3.1.16
   3-oxodecanoyl-CoA + CoA -> acetyl-CoA + octanoyl-CoA  (peroxisome)
   Genes: ACAA1 or MYO5B

37. Acyl Coenzyme A Oxidase, EC 1.3.3.6
   O2 + octanoyl-CoA -> (2E)-octenoyl-CoA + H2O2  (peroxisome)
   Genes: ACOX3 or ACOX1

38. Enoyl Coenzyme A Hydratase, EC 4.2.1.17
   (2E)-octenoyl-CoA + H2O -> (S)-hydroxyoctanoyl-CoA  (peroxisome)
   Genes: EHHADH

39. 3-Hydroxyacyl Coenzyme A Dehydrogenase, EC 1.1.1.35, 1.1.1.211
   (S)-hydroxyoctanoyl-CoA + NAD+ -> 3-oxooctanoyl-CoA + H+ + NADH  (peroxisome)
   Genes: EHHADH or HSD17B4

40. Acetyl Coenzyme A C-Acyltransferase, EC 2.3.1.16
   3-oxooctanoyl-CoA + CoA -> acetyl-CoA + hexanoyl-CoA  (peroxisome)
   Genes: ACAA1 or MYO5B

41. Acyl Coenzyme A Oxidase, EC 1.3.3.6
   hexanoyl-CoA + O2 -> (2E)-hexenoyl-CoA + H2O2  (peroxisome)
   Genes: ACOX3 or ACOX1

42. Enoyl Coenzyme A Hydratase, EC 4.2.1.17
   (2E)-hexenoyl-CoA + H2O -> (S)-hydroxyhexanoyl-CoA  (peroxisome)
   Genes: EHHADH

43. 3-Hydroxyacyl Coenzyme A Dehydrogenase, EC 1.1.1.35, 1.1.1.211
   (S)-hydroxyhexanoyl-CoA + NAD+ -> 3-oxohexanoyl-CoA + H+ + NADH  (peroxisome)
   Genes: EHHADH or HSD17B4

44. Acetyl Coenzyme A C-Acyltransferase, EC 2.3.1.16
   3-oxohexanoyl-CoA + CoA -> acetyl-CoA + butyryl-CoA  (peroxisome)
   Genes: ACAA1 or MYO5B

45. Acyl Coenzyme A Oxidase, EC 1.3.3.6
   butyryl-CoA + O2 -> crotonyl-CoA + H2O2  (peroxisome)
   Genes: ACOX3 or ACOX1

46. HMR_3103, EC 4.2.1.17
   crotonyl-CoA + H2O -> (S)-3-hydroxybutyryl-CoA  (peroxisome)
   Genes: EHHADH

47. HMR_3104, EC 1.1.1.35, 1.1.1.211
   (S)-3-hydroxybutyryl-CoA + NAD+ -> acetoacetyl-CoA + H+ + NADH  (peroxisome)
   Genes: EHHADH or HSD17B4